One subsystem of 322505.0 (lanl/friendlyNets), a genome-scale metabolic model of Sharpea azabuensis: 6 reactions and 7 genes.
The model file names no subsystems; reactions are grouped by the subsystem or pathway that their identifiers have in BiGG, VMH, KEGG or MetaCyc, so a group may be only a fragment of its pathway.

reaction | equation | compartment | EC | gene rule | PMID
(R)-Lactate:NAD+ oxidoreductase | NAD + D-Lactate ⇌ NADH + Pyruvate + H+ | cytosol | 1.1.1.28 | SFE30977.1 | -
ATP:pyruvate,phosphate phosphotransferase | ATP + Phosphate + Pyruvate → PPi + AMP + Phosphoenolpyruvate + 2 H+ | cytosol | 2.7.9.1 | SFD76794.1 | -
Acetyl phosphate phosphohydrolase | H2O + Acetylphosphate → Phosphate + Acetate + H+ | cytosol | 3.6.1.7 | SFD51291.1 | -
(S)-Malate:NADP+ oxidoreductase(oxaloacetate-decarboxylating) | NADP + L-Malate → NADPH + CO2 + Pyruvate | cytosol | 1.1.1.40 | SFE05712.1 | -
Acetyl-CoA:formate C-acetyltransferase | Acetyl-CoA + Formate → CoA + Pyruvate | cytosol | 2.3.1.54 | SFD62785.1 or SFE22273.1 | -
(R)-S-Lactoylglutathione methylglyoxal-lyase (isomerizing) | (R)-S-Lactoylglutathione ⇌ GSH + 2-Oxopropanal | cytosol | 4.4.1.5 | SFE05688.1 | -

Subsystem: Pyruvate metabolism